One subsystem of AGORA2 Campylobacter jejuni subsp jejuni D2600, a genome-scale metabolic model of Campylobacter jejuni subsp jejuni D2600, version 2.01: 15 reactions and 14 genes.

- ATP + 5-Phospho-alpha-D-ribose 1-diphosphate -> Diphosphate + 1-(5-Phosphoribosyl)-ATP in the cytosol. ATP phosphoribosyltransferase (EC 2.4.2.17), encoded by 1093789.3.758_1.peg.
- H2O + 1-(5-Phosphoribosyl)-ATP -> H+ + Diphosphate + 1-(5-Phosphoribosyl)-AMP in the cytosol. phosphoribosyl-ATP pyrophosphatase (EC 3.6.1.31), encoded by 1093789.3.751_5_4.peg.
- H2O + 1-(5-Phosphoribosyl)-AMP -> 1-(5-Phosphoribosyl)-5-[(5-phosphoribosylamino)methylideneamino]imidazole-4-carboxamide in the cytosol. phosphoribosyl-AMP cyclohydrolase (EC 3.5.4.19), encoded by 1093789.3.751_5_4.peg.
- 1-(5-Phosphoribosyl)-5-[(5-phosphoribosylamino)methylideneamino]imidazole-4-carboxamide <-> 5-[(5-phospho-1-deoxyribulos-1-ylamino)methylideneamino]-1-(5-phosphoribosyl)imidazole-4-carboxamide in the cytosol. 1-(5-phosphoribosyl)-5-[(5-phosphoribosylamino)methylideneamino)imidazole-4-carboxamide isomerase (EC 5.3.1.16), encoded by 1093789.3.754_6.peg.
- L-glutamine + 5-[(5-phospho-1-deoxyribulos-1-ylamino)methylideneamino]-1-(5-phosphoribosyl)imidazole-4-carboxamide -> 5-Amino-1-(5-Phospho-D-ribosyl)imidazole-4-carboxamide + D-erythro-1-(Imidazol-4-yl)glycerol 3-phosphate + L-glutamate + H+ in the cytosol. Imidazole-glycerol-3-phosphate synthase (EC 2.4.2.-), encoded by 1093789.3.1297_7.peg.
- D-erythro-1-(Imidazol-4-yl)glycerol 3-phosphate -> H2O + 3-(Imidazol-4-yl)-2-oxopropyl phosphate in the cytosol. imidazoleglycerol-phosphate dehydratase (EC 4.2.1.19), encoded by 1093789.3.756_11_8.peg.
- 2-Oxoglutarate + L-Histidinol phosphate <-> L-glutamate + 3-(Imidazol-4-yl)-2-oxopropyl phosphate in the cytosol. Histidinol-phosphate aminotransferase (EC 2.6.1.9), encoded by 1093789.3.357_9.peg.
- N-Formimidoyl-L-glutamate + H2O + H+ -> Formamide + L-glutamate in the cytosol. formimidoylglutamase (EC 3.5.3.8), encoded by KY3_RS04075.
- H2O + L-Histidinol phosphate -> L-Histidinol + phosphate in the cytosol. histidinol-phosphatase (EC 3.1.3.15), encoded by 1093789.3.756_11_8.peg.
- H2O + L-Histidinol + 2 NAD+ -> 3 H+ + L-histidine + 2 NADH in the cytosol. histidinol dehydrogenase (EC 1.1.1.23), encoded by 1093789.3.757_15.peg.
- L-Histidinol + NAD+ <-> H+ + L-Histidinal + NADH in the cytosol. L-histidinol:NAD+ oxidoreductase, encoded by (KY3_RS04435 or WP_002858444.1) or (KY3_RS04435 or WP_002858444.1).
- H2O + L-Histidinal + NAD+ -> 2 H+ + L-histidine + NADH in the cytosol. L-histidinal:NAD+ oxidoreductase, encoded by (KY3_RS04435 or WP_002858444.1) or (KY3_RS04435 or WP_002858444.1).
- H2O + imidazole-4-acetaldehyde + NAD+ -> 2 H+ + imidazol-4-ylacetate + NADH in the cytosol. Imidazole Acetaldeyde Dehydrogenase (EC 1.2.1.3), encoded by WP_002868188.1 or WP_002868187.1.
- H2O + Indole-3-acetamide -> indole-3-acetate + Ammonium in the cytosol. iad[c] amidohydrolase (EC 3.5.1.4), encoded by KY3_RS04105.
- H2O + N-Formyl-L-aspartate <-> L-aspartate + Formate in the cytosol. N-Formyl-L-aspartate amidohydrolase, encoded by KY3_RS03450.

Genes: 1093789.3.758_1.peg, KY3_RS04075, 1093789.3.757_15.peg, KY3_RS04435, WP_002858444.1, 1093789.3.756_11_8.peg, 1093789.3.357_9.peg, 1093789.3.1297_7.peg, WP_002868188.1, WP_002868187.1, KY3_RS04105, KY3_RS03450, 1093789.3.751_5_4.peg, 1093789.3.754_6.peg

Subsystem: Histidine metabolism